Path2Models BMID000000142136: Lysine biosynthesis
Organism: Mycobacterium tuberculosis (strain CCDC5180)
15 reactions and 13 genes.
The model assigns no subsystems; reactions are grouped by the KEGG pathway of their KEGG reaction, so a group may be only a fragment of its pathway. Arrows are two-way because the pipeline did not curate directions.

reaction | equation | compartment | EC | gene rule | PMID
ATP:L-aspartate 4-phosphotransferase | ATP + L-aspartate(1-) <=> 4-phosphonato-L-aspartic acid(2-) + ADP | intracellular | 2.7.2.4 | CCDC5180_3392 | -
L-Aspartate-4-semialdehyde:NADP+ oxidoreductase (phosphorylating) | H(+) + 4-phosphonato-L-aspartic acid(2-) + NADPH <=> L-aspartate 4-semialdehyde + NADP(+) + phosphate | intracellular | 1.2.1.11 | CCDC5180_3391 | -
L-Homoserine:NAD+ oxidoreductase | H(+) + NADH(2-) + L-aspartate 4-semialdehyde <=> L-homoserine zwitterion + NAD(+) | intracellular | 1.1.1.3 | CCDC5180_1189 | -
L-homoserine:NADP+ oxidoreductase | H(+) + L-aspartate 4-semialdehyde + NADPH <=> L-homoserine zwitterion + NADP(+) | intracellular | 1.1.1.3 | CCDC5180_1189 | -
2,3,4,5-Tetrahydrodipicolinate:NADP+ oxidoreductase | H(+) + NADPH + (S)-2,3-dihydrodipicolinate <=> (S)-2,3,4,5-tetrahydrodipicolinate(2-) + NADP(+) | intracellular | 1.3.1.26 | CCDC5180_2513 | -
2,3,4,5-Tetrahydrodipicolinate:NAD+ oxidoreductase | H(+) + NADH(2-) + (S)-2,3-dihydrodipicolinate <=> (S)-2,3,4,5-tetrahydrodipicolinate(2-) + NAD(+) | intracellular | 1.3.1.26 | CCDC5180_2513 | -
Succinyl-CoA:2,3,4,5-tetrahydropyridine-2,6-dicarboxylate N-succinyltransferase | H2O + (S)-2,3,4,5-tetrahydrodipicolinate(2-) + succinyl-CoA(5-) <=> CoA + L-2-succinylamino-6-oxoheptanedioate(3-) | intracellular | 2.3.1.117 | CCDC5180_1102 | -
N-Succinyl-L-2,6-diaminoheptanedioate:2-oxoglutarate amino-transferase | L-2-succinylamino-6-oxoheptanedioate(3-) + L-glutamate <=> N-(3-carboxylatopropionyl)-LL-2,6-diaminopimelate(2-) + 2-oxoglutarate | intracellular | 2.6.1.17 | CCDC5180_0786 | -
N-Succinyl-LL-2,6-diaminoheptanedioate amidohydrolase | succinate(2-) + (2S,6S)-2,6-diaminopimelic acid dizwitterion <=> N-(3-carboxylatopropionyl)-LL-2,6-diaminopimelate(2-) + H2O | intracellular | 3.5.1.18 | CCDC5180_1103 | -
L-aspartate-4-semialdehyde hydro-lyase [adding pyruvate and cyclizing; (2S,4S)-4-hydroxy-2,3,4,5-tetrahydrodipicolinate-forming] | pyruvate + L-aspartate 4-semialdehyde <=> H(+) + H2O + (4S)-4-hydroxy-2,3,4,5-tetrahydro-(2S)-dipicolinate | intracellular | 4.3.3.-, 4.3.3.7 | CCDC5180_2497 | -
UDP-N-acetylmuramoyl-L-alanyl-D-glutamyl-meso-2,6-diaminoheptanedioate:D-alanyl-D-alanine ligase(ADP-forming) | H(+) + UDP-N-acetylmuramoyl-L-alanyl-D-glutamyl-6-carboxy-L-lysyl-D-alanyl-D-alanine + ADP + phosphate <=> UDP-N-acetylmuramoyl-L-alanyl-D-gamma-glutamyl-meso-2,6-diaminoheptanedioate(4-) + ATP + D-alanyl-D-alanine | intracellular | 6.3.2.10, 6.3.2.15 | CCDC5180_1968 | -
UDP-N-acetylmuramoyl-L-alanyl-D-glutamate:(L)-meso-2,6-diaminoheptanedioate gamma-ligase (ADP-forming) | H(+) + UDP-N-acetylmuramoyl-L-alanyl-D-gamma-glutamyl-meso-2,6-diaminoheptanedioate(4-) + ADP + phosphate <=> ATP + meso-2,6-diaminopimelic acid dizwitterion + UDP-N-acetylmuramoyl-L-alanyl-D-glutamate(4-) | intracellular | 6.3.2.13 | CCDC5180_1969 | -
LL-2,6-Diaminoheptanedioate 2-epimerase | (2S,6S)-2,6-diaminopimelic acid dizwitterion <=> meso-2,6-diaminopimelic acid dizwitterion | intracellular | 5.1.1.7 | CCDC5180_2472 | -
meso-2,6-diaminoheptanedioate carboxy-lyase (L-lysine-forming) | H(+) + meso-2,6-diaminopimelic acid dizwitterion <=> CO(2) + L-lysinium(1+) | intracellular | 4.1.1.20 | CCDC5180_1188 | -
2-Hydroxybutane-1,2,4-tricarboxylate hydro-lyase | H2O + but-1-ene-1,2,4-tricarboxylate <=> (2R)-homocitrate | intracellular | 4.2.1.114, 4.2.1.36, 4.2.1.79 | CCDC5180_1363 | -